Transport, Outer Membrane Porin in an organism or community that the file does not name
Subsystem of D2M02 (sirno/niche_expansion_data), a genome-scale metabolic model of an organism or community that the file does not name. It holds 79 reactions and 6 genes.
The model file names no subsystems; reactions are grouped by the subsystem or pathway that their identifiers have in BiGG, VMH, KEGG or MetaCyc, so a group may be only a fragment of its pathway.

reaction | equation | compartment | EC | gene rule | PMID
23CAMPtex: 23cAMP transport via diffusion (extracellular to periplasm) | 2',3'-Cyclic AMP [extracellular space] <=> 2',3'-Cyclic AMP [periplasm] | several | - | - | -
23CCMPtex: 23cCMP transport via diffusion (extracellular to periplasm) | 2',3'-Cyclic CMP [extracellular space] <=> 2',3'-Cyclic CMP [periplasm] | several | - | - | -
23CGMPtex: 23cGMP transport via diffusion (extracellular to periplasm) | 2',3'-Cyclic GMP [extracellular space] <=> 2',3'-Cyclic GMP [periplasm] | several | - | - | -
23CUMPtex: 23cUMP transport via diffusion (extracellular to periplasm) | 2',3'-Cyclic UMP [extracellular space] <=> 2',3'-Cyclic UMP [periplasm] | several | - | - | -
3PEPTtex: LalaDgluMdap (tripeptide) transport via diffusion (extracellular to periplasm) | L-alanine-D-glutamate-meso-2,6-diaminoheptanedioate [extracellular space] <=> L-alanine-D-glutamate-meso-2,6-diaminoheptanedioate [periplasm] | several | - | - | -
4HBAtex: 4-hydroxy-benzyl alcohol transport via diffusion (extracellular to periplasm) | 4-Hydroxy-benzyl alcohol [extracellular space] <=> 4-Hydroxy-benzyl alcohol [periplasm] | several | - | SEED_fig_6666666_304731_peg_1337 or SEED_fig_6666666_304731_peg_141 | -
4PEPTtex: LalaDgluMdapDala (pentapeptide) transport via diffusion (extracellular to periplasm) | L-alanine-D-glutamate-meso-2,6-diaminoheptanedioate-D-alanine [extracellular space] <=> L-alanine-D-glutamate-meso-2,6-diaminoheptanedioate-D-alanine [periplasm] | several | - | - | -
ACGAtex: N-Acetyl-D-glucosamine transport via diffusion (extracellular to periplasm) | N-Acetyl-D-glucosamine [extracellular space] <=> N-Acetyl-D-glucosamine [periplasm] | several | - | - | -
ACtex: Acetate transport via diffusion (extracellular to periplasm) | Acetate [extracellular space] <=> Acetate [periplasm] | several | - | SEED_fig_6666666_304731_peg_1337 or SEED_fig_6666666_304731_peg_141 | -
ASPtex: L-aspartate transport via diffusion (extracellular to periplasm) | L-Aspartate [extracellular space] <=> L-Aspartate [periplasm] | several | - | - | -
BUTtex: Butyrate transport via diffusion (extracellular to periplasm) | Butyrate (n-C4:0) [extracellular space] <=> Butyrate (n-C4:0) [periplasm] | several | - | SEED_fig_6666666_304731_peg_1337 or SEED_fig_6666666_304731_peg_141 | -
CA2tex: Calcium (Ca+2) transport via diffusion (extracellular to periplasm) | Calcium [extracellular space] <=> Calcium [periplasm] | several | 3.6.3.8 | SEED_fig_6666666_304731_peg_1337 or SEED_fig_6666666_304731_peg_141 | -
CD2tex: Cadmium (Cd+2) transport via diffusion (extracellular to periplasm) | Cadmium [extracellular space] <=> Cadmium [periplasm] | several | - | SEED_fig_6666666_304731_peg_1337 or SEED_fig_6666666_304731_peg_141 | -
CLtex: Chloride (Cl-1) transport via diffusion (extracellular to periplasm) | Chloride [extracellular space] <=> Chloride [periplasm] | several | - | SEED_fig_6666666_304731_peg_1337 or SEED_fig_6666666_304731_peg_141 | -
CMtex: Chloramphenicol transport via diffusion (extracellular to periplasm) | Chloramphenicol [extracellular space] <=> Chloramphenicol [periplasm] | several | - | - | -
CO2tex: CO2 transport via diffusion (extracellular to periplasm) | CO2 [extracellular space] <=> CO2 [periplasm] | several | - | SEED_fig_6666666_304731_peg_1337 or SEED_fig_6666666_304731_peg_141 | -
COBALT2tex: Cobalt (Co+2) transport via diffusion (extracellular to periplasm) | Co2+ [extracellular space] <=> Co2+ [periplasm] | several | - | SEED_fig_6666666_304731_peg_1337 or SEED_fig_6666666_304731_peg_141 | -
CU2tex: Copper (Cu+2) transport via diffusion (extracellular to periplasm) | Cu2+ [extracellular space] <=> Cu2+ [periplasm] | several | - | SEED_fig_6666666_304731_peg_1337 or SEED_fig_6666666_304731_peg_141 | -
CYStex: L-cysteine transport via diffusion (extracellular to periplasm) | L-Cysteine [extracellular space] <=> L-Cysteine [periplasm] | several | - | - | -
CYTDtex: Cytidine transport via diffusion (extracellular to periplasm) | Cytidine [extracellular space] <=> Cytidine [periplasm] | several | - | - | -
DALAtex: D-Alanine transport via diffusion (extracellular to periplasm) | D-Alanine [extracellular space] <=> D-Alanine [periplasm] | several | - | - | -
DARBtex: D-arabinose transport via diffusion (extracellular to periplasm) | D Arabinose [extracellular space] <=> D Arabinose [periplasm] | several | - | SEED_fig_6666666_304731_peg_3308 | -
DCAtex: Decanoate transport via diffusion (extracellular to periplasm) | Decanoate (n-C10:0) [extracellular space] <=> Decanoate (n-C10:0) [periplasm] | several | - | - | -
DOXRBCNtex: Doxorubicin transport via diffusion (extracellular to periplasm) | Doxorubicin [extracellular space] <=> Doxorubicin [periplasm] | several | - | - | -
DRIBtex: Deoxyribose transport via diffusion extracellular to periplasm | Deoxyribose [extracellular space] <=> Deoxyribose [periplasm] | several | - | - | -
ETOHtex: Ethanol transport via diffusion (extracellular to periplasm) | Ethanol [extracellular space] <=> Ethanol [periplasm] | several | - | SEED_fig_6666666_304731_peg_1337 or SEED_fig_6666666_304731_peg_141 | -
FE2tex: Iron (II) transport via diffusion (extracellular to periplasm) | Fe2+ [extracellular space] <=> Fe2+ [periplasm] | several | - | SEED_fig_6666666_304731_peg_1337 or SEED_fig_6666666_304731_peg_141 | -
FE3tex: Iron (III) transport via diffusion (extracellular to periplasm) | Fe3+ [extracellular space] <=> Fe3+ [periplasm] | several | - | SEED_fig_6666666_304731_peg_1337 or SEED_fig_6666666_304731_peg_141 | -
FORtex: Formate transport via diffusion (extracellular to periplasm) | Formate [extracellular space] <=> Formate [periplasm] | several | - | SEED_fig_6666666_304731_peg_1337 or SEED_fig_6666666_304731_peg_141 | -
FUMtex: Fumarate transport via diffusion (extracellular to periplasm) | Fumarate [extracellular space] <=> Fumarate [periplasm] | several | - | - | -
FUSAtex: Fusidic acid transport via diffusion (extracellular to periplasm) | Fusidic acid [extracellular space] <=> Fusidic acid [periplasm] | several | - | - | -
G3PEtex: Glycero-3-phosphoethanolamine transport via diffusion (extracellular to periplasm) | Sn-Glycero-3-phosphoethanolamine [extracellular space] <=> Sn-Glycero-3-phosphoethanolamine [periplasm] | several | - | - | -
G3PGtex: Glycerophoglycerol transport via diffusion (extracellular to periplasm) | Glycerophosphoglycerol [extracellular space] <=> Glycerophosphoglycerol [periplasm] | several | - | - | -
GALURtex: D-galacturonate transport via diffusion (extracellular to periplasm) | D-Galacturonate [extracellular space] <=> D-Galacturonate [periplasm] | several | - | SEED_fig_6666666_304731_peg_1337 or SEED_fig_6666666_304731_peg_141 | -
GLCtex: Glucose transport via diffusion (extracellular to periplasm) | D-Glucose [extracellular space] <=> D-Glucose [periplasm] | several | - | - | -
GLCURtex: D-glucuronat transport via diffusion (extracellular to periplasm) | D-Glucuronate [extracellular space] <=> D-Glucuronate [periplasm] | several | - | SEED_fig_6666666_304731_peg_1337 or SEED_fig_6666666_304731_peg_141 | -
GLNtex: L-glutamine transport via diffusion (extracellular to periplasm) | L-Glutamine [extracellular space] <=> L-Glutamine [periplasm] | several | - | - | -
GLYC3Ptex: Glycerol-3-phosphate transport via diffusion (extracellular to periplasm) | Glycerol 3-phosphate [extracellular space] <=> Glycerol 3-phosphate [periplasm] | several | - | - | -
GLYCtex: Glycerol transport via diffusion (extracellular to periplasm) | Glycerol [extracellular space] <=> Glycerol [periplasm] | several | - | SEED_fig_6666666_304731_peg_1337 or SEED_fig_6666666_304731_peg_141 | -
GSNtex: Guanosine transport via diffusion (extracellular to periplasm) | Guanosine [extracellular space] <=> Guanosine [periplasm] | several | - | - | -
GTHRDtex: Glutathione transport via diffusion (extracellular to periplasm) | Reduced glutathione [extracellular space] <=> Reduced glutathione [periplasm] | several | - | - | -
H2Otex: H2O transport via diffusion (extracellular to periplasm) | H2O [extracellular space] <=> H2O [periplasm] | several | - | SEED_fig_6666666_304731_peg_1166 or SEED_fig_6666666_304731_peg_1337 or SEED_fig_6666666_304731_peg_141 or SEED_fig_6666666_304731_peg_609 or SEED_fig_6666666_304731_peg_615 (can also be spontaneous) | -
H2tex: Hydrogen transport via diffusion (extracellular to periplasm) | H2 [extracellular space] <=> H2 [periplasm] | several | - | SEED_fig_6666666_304731_peg_1337 or SEED_fig_6666666_304731_peg_141 | -
HIStex: L-histidine transport via diffusion (extracellular to periplasm) | L-Histidine [extracellular space] <=> L-Histidine [periplasm] | several | - | - | -
Htex: Proton transport via diffusion (extracellular to periplasm) | H+ [extracellular space] <=> H+ [periplasm] | several | - | SEED_fig_6666666_304731_peg_1337 or SEED_fig_6666666_304731_peg_141 | -
HXAtex: Hexanoate transport via diffusion (extracellular to periplasm) | Hexanoate (n-C6:0) [extracellular space] <=> Hexanoate (n-C6:0) [periplasm] | several | - | - | -
HYXNtex: Hypoxanthine transport via diffusion (extracellular to periplasm) | Hypoxanthine [extracellular space] <=> Hypoxanthine [periplasm] | several | - | SEED_fig_6666666_304731_peg_1337 or SEED_fig_6666666_304731_peg_141 | -
ILEtex: L-isoleucine transport via diffusion (extracellular to periplasm) | L-Isoleucine [extracellular space] <=> L-Isoleucine [periplasm] | several | - | SEED_fig_6666666_304731_peg_1337 or SEED_fig_6666666_304731_peg_141 | -
Ktex: Potassium transport via diffusion (extracellular to periplasm) | Potassium [extracellular space] <=> Potassium [periplasm] | several | - | SEED_fig_6666666_304731_peg_1337 or SEED_fig_6666666_304731_peg_141 | -
LALALGLUtex: L-alanyl-L-glutamate transport via diffusion (extracellular to periplasm) | L-alanine-L-glutamate [extracellular space] <=> L-alanine-L-glutamate [periplasm] | several | - | - | -
LEUtex: L-leucine transport via diffusion (extracellular to periplasm) | L-Leucine [extracellular space] <=> L-Leucine [periplasm] | several | - | SEED_fig_6666666_304731_peg_1337 or SEED_fig_6666666_304731_peg_141 | -
LYStex: L-lysine transport via diffusion (extracellular to periplasm) | L-Lysine [extracellular space] <=> L-Lysine [periplasm] | several | - | SEED_fig_6666666_304731_peg_1337 or SEED_fig_6666666_304731_peg_141 | -
MALtex: Malate transport via diffusion (extracellular to periplasm) | L-Malate [extracellular space] <=> L-Malate [periplasm] | several | - | - | -
MEOHtex: Methanol transport via diffusion (extracellular to periplasm) | Methanol [extracellular space] <=> Methanol [periplasm] | several | - | SEED_fig_6666666_304731_peg_1337 or SEED_fig_6666666_304731_peg_141 | -
MG2tex: Magnesium (Mg+2) transport via diffusion (extracellular to periplasm) | Magnesium [extracellular space] <=> Magnesium [periplasm] | several | - | SEED_fig_6666666_304731_peg_1337 or SEED_fig_6666666_304731_peg_141 | -
MINCYCtex: Minocycline transport via diffusion (extracellular to periplasm) | Minocycline [extracellular space] <=> Minocycline [periplasm] | several | - | - | -
MNtex: Manganese (Mn+2) transport via diffusion (extracellular to periplasm) | Mn2+ [extracellular space] <=> Mn2+ [periplasm] | several | - | SEED_fig_6666666_304731_peg_1337 or SEED_fig_6666666_304731_peg_141 | -
MOBDtex: Molybdate transport via diffusion (extracellular to periplasm) | Molybdate [extracellular space] <=> Molybdate [periplasm] | several | - | SEED_fig_6666666_304731_peg_1337 or SEED_fig_6666666_304731_peg_141 | -
NAtex: Sodium transport via diffusion (extracellular to periplasm) | Sodium [extracellular space] <=> Sodium [periplasm] | several | - | SEED_fig_6666666_304731_peg_1337 or SEED_fig_6666666_304731_peg_141 | -
NH4tex: Ammonia transport via diffusion (extracellular to periplasm) | Ammonium [extracellular space] <=> Ammonium [periplasm] | several | - | SEED_fig_6666666_304731_peg_1337 or SEED_fig_6666666_304731_peg_141 (can also be spontaneous) | -
NI2tex: Nickel transport via diffusion (extracellular to periplasm) | Nickel [extracellular space] <=> Nickel [periplasm] | several | - | SEED_fig_6666666_304731_peg_1337 or SEED_fig_6666666_304731_peg_141 | -
NO2tex: Nitrite transport via diffusion (extracellular to periplasm) | Nitrite [extracellular space] <=> Nitrite [periplasm] | several | - | SEED_fig_6666666_304731_peg_1337 or SEED_fig_6666666_304731_peg_141 | -
NO3tex: Nitrate transport via diffusion (extracellular to periplasm) | Nitrate [extracellular space] <=> Nitrate [periplasm] | several | - | SEED_fig_6666666_304731_peg_1337 or SEED_fig_6666666_304731_peg_141 | -
OCTAtex: Octanoate transport via diffusion (extracellular to periplasm) | Octanoate (n-C8:0) [extracellular space] <=> Octanoate (n-C8:0) [periplasm] | several | - | - | -
PItex: Phosphate transport via diffusion (extracellular to periplasm) | Phosphate [extracellular space] <=> Phosphate [periplasm] | several | - | SEED_fig_6666666_304731_peg_1337 or SEED_fig_6666666_304731_peg_141 | -
PPAtex: Propionate transport via diffusion | Propionate (n-C3:0) [extracellular space] <=> Propionate (n-C3:0) [periplasm] | several | - | SEED_fig_6666666_304731_peg_1337 or SEED_fig_6666666_304731_peg_141 | -
PPPNtex: 3-phenylpropionate transport via diffusion (extracellular to periplasm) | Phenylpropanoate [extracellular space] <=> Phenylpropanoate [periplasm] | several | - | - | -
PROGLYtex: L-Prolinylglycine transport via diffusion (extracellular to periplasm) | L-Prolinylglycine [extracellular space] <=> L-Prolinylglycine [periplasm] | several | - | - | -
PTRCtex: Putrescine transport via diffusion (extracellular to periplasm) | Putrescine [extracellular space] <=> Putrescine [periplasm] | several | - | - | -
PYRtex: Pyruvate transport via diffusion (extracellular to periplasm) | Pyruvate [extracellular space] <=> Pyruvate [periplasm] | several | - | SEED_fig_6666666_304731_peg_1337 or SEED_fig_6666666_304731_peg_141 | -
RAFFtex: Raffinose transport transport via diffusion extracellular to periplasm | Raffinose [extracellular space] <=> Raffinose [periplasm] | several | - | SEED_fig_6666666_304731_peg_3308 | -
RIBtex: Ribose transport via diffusion (extracellular to periplasm) | D-Ribose [extracellular space] <=> D-Ribose [periplasm] | several | - | - | -
SO3tex: Sulfite transport via diffusion (extracellular to periplasm) | Sulfite [extracellular space] <=> Sulfite [periplasm] | several | - | SEED_fig_6666666_304731_peg_1337 or SEED_fig_6666666_304731_peg_141 | -
SO4tex: Sulfate transport via diffusion (extracellular to periplasm) | Sulfate [extracellular space] <=> Sulfate [periplasm] | several | - | SEED_fig_6666666_304731_peg_1337 or SEED_fig_6666666_304731_peg_141 | -
SUCCtex: Succinate transport via diffusion (extracellular to periplasm) | Succinate [extracellular space] <=> Succinate [periplasm] | several | - | - | -
TSULtex: Thiosulfate transport via diffusion (extracellular to periplasm) | Thiosulfate [extracellular space] <=> Thiosulfate [periplasm] | several | - | SEED_fig_6666666_304731_peg_1337 or SEED_fig_6666666_304731_peg_141 | -
TTRCYCtex: Tetracycline transport via diffusion (extracellular to periplasm) | Tetracycline [extracellular space] <=> Tetracycline [periplasm] | several | - | - | -
VALtex: L-valine transport via diffusion (extracellular to periplasm) | L-Valine [extracellular space] <=> L-Valine [periplasm] | several | - | SEED_fig_6666666_304731_peg_1337 or SEED_fig_6666666_304731_peg_141 | -
Zn2tex: Zinc (Zn+2) transport via diffusion (extracellular to periplasm) | Zinc [extracellular space] <=> Zinc [periplasm] | several | - | SEED_fig_6666666_304731_peg_1337 or SEED_fig_6666666_304731_peg_141 | -

Genes: SEED_fig_6666666_304731_peg_1337, SEED_fig_6666666_304731_peg_141, SEED_fig_6666666_304731_peg_3308, SEED_fig_6666666_304731_peg_1166, SEED_fig_6666666_304731_peg_609, SEED_fig_6666666_304731_peg_615